Bacteroides_thetaiotaomicron_VPI_5482&Escherichia_coli_str_K_12_substr_MG1655 (Aruldoss-Immanuel/Community_model): tRNA Charging
Organism: Bacteroides thetaiotaomicron
3 reactions and 3 genes.

1. Glutamyl-tRNA synthetase
   ATP + L-glutamate(1-) + tRNA (Glu) => AMP + L-Glutamyl-tRNA(Glu) + Diphosphate  (c org1)
   Genes: 6666666.58896.peg.2939_org1

2. glutamyl-tRNA reductase
   L-Glutamyl-tRNA(Glu) + proton + Nicotinamide adenine dinucleotide phosphate - reduced => L-Glutamate 1-semialdehyde + Nicotinamide adenine dinucleotide phosphate + tRNA (Glu)  (c org2)
   Genes: 511145.12.peg.1258_org2

3. Glutamyl-tRNA synthetase
   ATP + L-glutamate(1-) + tRNA (Glu) => AMP + L-Glutamyl-tRNA(Glu) + Diphosphate  (c org2)
   Genes: 511145.12.peg.2495_org2